Fatty acid biosynthesis in an organism or community that the file does not name
Subsystem of iSynCJ816_notyet (hongzhonglu/AlphaGEM), a genome-scale metabolic model of an organism or community that the file does not name. It holds 26 reactions and 9 genes.
The model file names no subsystems; reactions are grouped by the subsystem or pathway that their identifiers have in BiGG, VMH, KEGG or MetaCyc, so a group may be only a fragment of its pathway.

- (R)-3-Hydroxybutanoyl-[acyl-carrier protein] => But-2-enoyl-[acyl-carrier protein] + H2O in the cytosol. 3-hydroxyacyl-[acyl-carrier-protein] dehydratase (n-C4:0), encoded by fabZ.
- (R)-3-Hydroxybutanoyl-[acyl-carrier protein] + NADP+ <=> Acetoacetyl-ACP + H+ + NADPH in the cytosol. 3-oxoacyl-[acyl-carrier-protein] reductase (n-C4:0), encoded by fabG or SGL_RS12965 or Sll5079.
- Glycerol 3-phosphate + Cis-octadec-9-enoyl-[acyl-carrier protein] (n-C18 1) => 1-octadec-9-enoyl-sn-glycerol 3-phosphate + Acyl carrier protein in the cytosol. Glycerol-3-phosphate acyltransferase (C18 1), encoded by SGL_RS04070 or plsY.
- 1-octadec-9-enoyl-sn-glycerol 3-phosphate + Cis-octadec-9-enoyl-[acyl-carrier protein] (n-C18 1) => Acyl carrier protein + 1,2-dioctadec-9-enoyl-sn-glycerol 3-phosphate in the cytosol. 1-octadec-enoyl-sn-glycerol 3-phosphate O-acyltransferase (n-C18 1), encoded by SGL_RS12400.
- CTP C9H12N3O14P3 + H+ + 1,2-dioctadec-9-enoyl-sn-glycerol 3-phosphate => CDP-1,2-dioctadec-9-enoylglycerol + Diphosphate in the cytosol. CDP-diacylglycerol synthetase (n-C18 1), encoded by SGL_RS07110.
- CDP-1,2-dioctadec-9-enoylglycerol + Glycerol 3-phosphate => CMP C9H12N3O8P + H+ + Phosphatidylglycerophosphate (dioctadec-9-enoyl, n-C18 1) in the cytosol. Phosphatidylglycerol synthase (n-C18 1), encoded by pgsA.
- H2O + Phosphatidylglycerophosphate (dioctadec-9-enoyl, n-C18 1) => Phosphatidylglycerol (dioctadec-9-enoyl, n-C18 1) + Phosphate in the cytosol. Phosphatidylglycerol phosphate phosphatase (n-C18 1), no gene assigned.
- Glycerol 3-phosphate + Linoleoyl-ACP (n-C18 2ACP) => 1-octadec-9-12-dienoyl-sn-glycerol 3-phosphate + Acyl carrier protein in the cytosol. Glycerol-3-phosphate acyltransferase (C18 2), encoded by SGL_RS04070 or plsY.
- 1-octadec-9-12-dienoyl-sn-glycerol 3-phosphate + Linoleoyl-ACP (n-C18 2ACP) => Acyl carrier protein + 1,2-dioctadec-9-12-dienoyl-sn-glycerol 3-phosphate in the cytosol. 1-octadec-enoyl-sn-glycerol 3-phosphate O-acyltransferase (n-C18 2), encoded by SGL_RS12400.
- CTP C9H12N3O14P3 + H+ + 1,2-dioctadec-9-12-dienoyl-sn-glycerol 3-phosphate => CDP-1,2-dioctadec-9-12-dienoylglycerol + Diphosphate in the cytosol. CDP-diacylglycerol synthetase (n-C18 2), encoded by SGL_RS07110.
- CDP-1,2-dioctadec-9-12-dienoylglycerol + Glycerol 3-phosphate => CMP C9H12N3O8P + H+ + Phosphatidylglycerophosphate (dioctadec-9-12-dienoyl, n-C18 2) in the cytosol. Phosphatidylglycerol synthase (n-C18 2), encoded by pgsA.
- H2O + Phosphatidylglycerophosphate (dioctadec-9-12-dienoyl, n-C18 2) => Phosphatidylglycerol (dioctadec-9-12-dienoyl, n-C18 2) + Phosphate in the cytosol. Phosphatidylglycerol phosphate phosphatase (n-C18 2), no gene assigned.
- Glycerol 3-phosphate + OctadecatetraenoilACP => 1-octadec-6-9-12-15-tetraenoyl-sn-glycerol 3-phosphate + Acyl carrier protein in the cytosol. Glycerol-3-phosphate acyltransferase (C18 3), encoded by SGL_RS04070 or plsY.
- 1-octadec-6-9-12-15-tetraenoyl-sn-glycerol 3-phosphate + OctadecatetraenoilACP => Acyl carrier protein + 1,2-dioctadec-6-9-12-15-tetraenoyl-sn-glycerol 3-phosphate in the cytosol. 1-octadec-enoyl-sn-glycerol 3-phosphate O-acyltransferase (n-C18 4), encoded by SGL_RS12400.
- CTP C9H12N3O14P3 + H+ + 1,2-dioctadec-6-9-12-15-tetraenoyl-sn-glycerol 3-phosphate => CDP-1,2-dioctadec-6-9-12-15-tetraenoylglycerol + Diphosphate in the cytosol. CDP-diacylglycerol synthetase (n-C18 4), encoded by SGL_RS07110.
- CDP-1,2-dioctadec-6-9-12-15-tetraenoylglycerol + Glycerol 3-phosphate => CMP C9H12N3O8P + H+ + Phosphatidylglycerophosphate (dioctadec-6-9-12-15-tetraenoyl, n-C18 4) in the cytosol. Phosphatidylglycerol synthase (n-C18 4), encoded by pgsA.
- H2O + Phosphatidylglycerophosphate (dioctadec-6-9-12-15-tetraenoyl, n-C18 4) => Phosphatidylglycerol (dioctadec-6-9-12-15-tetraenoyl, n-C18 4) + Phosphate in the cytosol. Phosphatidylglycerol phosphate phosphatase (n-C18 4), no gene assigned.
- Glycerol 3-phosphate + A-lineloyl-ACP (n-C18 3ACP) => 1-octadec-9-12-15-trienoyl-sn-glycerol 3-phosphate + Acyl carrier protein in the cytosol. Glycerol-3-phosphate acyltransferase (C18 3), encoded by SGL_RS04070 or plsY.
- Glycerol 3-phosphate + G-linolenoilACP => 1-octadec-6-9-12trienoyl-sn-glycerol 3-phosphate + Acyl carrier protein in the cytosol. Glycerol-3-phosphate acyltransferase (C18 4), encoded by SGL_RS04070 or plsY.
- 1-octadec-6-9-12trienoyl-sn-glycerol 3-phosphate + G-linolenoilACP => Acyl carrier protein + 1,2-dioctadec-6-9-12-trienoyl-sn-glycerol 3-phosphate in the cytosol. 1-octadec-enoyl-sn-glycerol 3-phosphate O-acyltransferase (n-C18 3), encoded by SGL_RS12400.
- CTP C9H12N3O14P3 + H+ + 1,2-dioctadec-6-9-12-trienoyl-sn-glycerol 3-phosphate => CDP-1,2-dioctadec-6-9-12-trienoylglycerol + Diphosphate in the cytosol. CDP-diacylglycerol synthetase (n-C18 3), encoded by SGL_RS07110.
- CDP-1,2-dioctadec-6-9-12-trienoylglycerol + Glycerol 3-phosphate => CMP C9H12N3O8P + H+ + Phosphatidylglycerophosphate (dioctadec-6-9-12-trienoyl, n-C18 3) in the cytosol. Phosphatidylglycerol synthase (n-C18 3), encoded by pgsA.
- H2O + Phosphatidylglycerophosphate (dioctadec-6-9-12-trienoyl, n-C18 3) => Phosphatidylglycerol (dioctadec-6-9-12-trienoyl, n-C18 3) + Phosphate in the cytosol. Phosphatidylglycerol phosphate phosphatase (n-C18 3), no gene assigned.
- CTP C9H12N3O14P3 + H+ + 1,2-dioctadec-9-12-15-trienoyl-sn-glycerol 3-phosphate => CDP-1,2-dioctadec-9-12-15-trienoylglycerol + Diphosphate in the cytosol. CDP-diacylglycerol synthetase (n-C18 3), encoded by SGL_RS07110.
- CDP-1,2-dioctadec-9-12-15-trienoylglycerol + Glycerol 3-phosphate => CMP C9H12N3O8P + H+ + Phosphatidylglycerophosphate (dioctadec-9-12-15-trienoyl, n-C18 3) in the cytosol. Phosphatidylglycerol synthase (n-C18 3), encoded by pgsA.
- H2O + Phosphatidylglycerophosphate (dioctadec-9-12-15-trienoyl, n-C18 3) => Phosphatidylglycerol (dioctadec-9-12-15-trienoyl, n-C18 3) + Phosphate in the cytosol. Phosphatidylglycerol phosphate phosphatase (n-C18 3), no gene assigned.

Genes: fabZ, fabG, SGL_RS12965, Sll5079, pgsA, SGL_RS04070, plsY, SGL_RS12400, SGL_RS07110